One subsystem of AGORA2 Escherichia coli IAI1, a genome-scale metabolic model of Escherichia coli IAI1, version 2.01: 10 reactions and 12 genes.

reaction | equation | compartment | EC | gene rule | PMID
Acetyl-CoA:acetoacetyl-CoA transferase, reversible | Acetoacetyl-CoA + Acetate ⇌ Acetoacetate + Acetyl-CoA | cytosol | 2.8.3.8 | ECIAI1_RS08860 and ECIAI1_RS08860 | -
(R)-3-Hydroxybutanoate:NAD+ oxidoreductase | (R)-3-hydroxybutyrate + NAD+ ⇌ Acetoacetate + H+ + NADH | cytosol | 1.1.1.30 | (ECIAI1_RS07560 or ECIAI1_RS14190) or WP_001053159.1 | -
Acetyl-CoA:butyrate-CoA transferase, reversible | Acetate + Butanoyl-CoA ⇌ Acetyl-CoA + Butyrate | cytosol | 2.8.3.8 | ECIAI1_RS08860 and ECIAI1_RS08860 | -
glutaryl-CoA dehydrogenase | FAD + glutaryl-CoA(5-) + H+ → crotonoyl-CoA(4-) + CO2 + FADH2 | cytosol | 1.3.8.6 | - | -
acyl-CoA dehydrogenase (butanoyl-CoA) | crotonoyl-CoA(4-) + H+ + NADH ⇌ Butanoyl-CoA + NAD+ | cytosol | 1.3.8.1 | ECIAI1_RS01280 | -
malate decarboxylating oxidoreductase (decarboxylating) | D-Malate + NAD+ → CO2 + NADH + Pyruvate | cytosol | 1.1.1.83 | ECIAI1_RS09430 and ECIAI1_RS09430 | -
acetoacetyl-CoA reductase reversible | Acetoacetyl-CoA + H+ + NADPH → (S)-3-hydroxybutanoyl-CoA(4-) + NADP+ | cytosol | - | (WP_001192841.1 or ECIAI1_RS07570) or (ECIAI1_RS07570 or WP_001192841.1) | -
(S)-3-Hydroxybutanoyl-coa[c] 3-epimerase | (S)-3-hydroxybutanoyl-CoA(4-) ⇌ (R)-3-hydroxybutanoyl-CoA(4-) | cytosol | 5.1.2.3 | (ECIAI1_RS12170 or ECIAI1_RS20120) or (ECIAI1_RS12170 or ECIAI1_RS20120) | -
succinate-semialdehyde dehydrogenase (NAD), reversible | H2O + NAD+ + Succinic semialdehyde ⇌ 2 H+ + NADH + Succinate | cytosol | 1.2.1.16, 1.2.1.24 | ECIAI1_RS07815 | -
succinate-semialdehyde dehydrogenase (NADP), reversible | H2O + NADP+ + Succinic semialdehyde ⇌ 2 H+ + NADPH + Succinate | cytosol | 1.2.1.16 | ECIAI1_RS13805 | -

Genes: ECIAI1_RS12170, ECIAI1_RS20120, ECIAI1_RS08860, ECIAI1_RS01280, ECIAI1_RS07560, ECIAI1_RS14190, WP_001053159.1, ECIAI1_RS09430, WP_001192841.1, ECIAI1_RS07570, ECIAI1_RS07815, ECIAI1_RS13805

Subsystem: Butanoate metabolism